One subsystem of Model Exported from COBRA Toolbox (emilpaulitz/PCM), a genome-scale metabolic model of an organism or community that the file does not name: 4 reactions and 13 genes.

reaction | equation | compartment | EC | gene rule | PMID
(S)-malate:NAD+ oxidoreductase | NAD+ + Malate ⇌ NADH + Oxaloacetate + H+, proton | chloroplast | 1.1.1.37 | H0E87_008624 or H0E87_028036 or H0E87_028037 | -
acetyl-CoA:oxaloacetate C-acetyltransferase (thioester-hydrolysing) | H2O, water + [FA0705] CoA 2:0 [Acetyl coenzyme A] + Oxaloacetate → CoA + H+, proton + Citrate | chloroplast | 2.3.3.1, 2.3.3.3, 2.3.3.5, 2.3.3.16 | - | -
citrate hydro-lyase (cis-aconitate-forming) | Citrate ⇌ H2O, water + cis-Aconitate | chloroplast | 4.2.1.3 | H0E87_005667 or H0E87_024924 or lcl_JACEGQ020000002.1_prot_KAH8517842.1_2727 or lcl_JACEGQ020000005.1_prot_KAH8508174.1_1121 or lcl_JACEGQ020000014.1_prot_KAH8489483.1_1702 | -
2-oxoglutarate:NAD+ 2-oxidoreductase (CoA-succinylating); | NAD+ + CoA + alpha-Ketoglutarate, 2-Oxoglutarate → NADH + CO2, carbon dioxide + H+, proton + Succinyl-CoA | chloroplast | 1.2.1.105 | lcl_JACEGQ020000008.1_prot_KAH8500922.1_1342 or lcl_JACEGQ020000008.1_prot_KAH8500923.1_1343 or lcl_JACEGQ020000008.1_prot_KAH8500924.1_1344 or lcl_JACEGQ020000010.1_prot_KAH8496389.1_1481 or lcl_JACEGQ020000010.1_prot_KAH8496390.1_1482 | -

Genes: H0E87_008624, H0E87_028036, H0E87_028037, H0E87_005667, H0E87_024924, lcl_JACEGQ020000002.1_prot_KAH8517842.1_2727, lcl_JACEGQ020000005.1_prot_KAH8508174.1_1121, lcl_JACEGQ020000014.1_prot_KAH8489483.1_1702, lcl_JACEGQ020000008.1_prot_KAH8500922.1_1342, lcl_JACEGQ020000008.1_prot_KAH8500923.1_1343, lcl_JACEGQ020000008.1_prot_KAH8500924.1_1344, lcl_JACEGQ020000010.1_prot_KAH8496389.1_1481, lcl_JACEGQ020000010.1_prot_KAH8496390.1_1482

Subsystem: MetaCyc:TCA cycle II (plants and fungi)